Reactions with no subsystem in Komagataella phaffii GS115 (part 102 of 129)
Subsystem of modelPP_PHO (edkerk/pcSecYeastSpecies), a genome-scale metabolic model of Komagataella phaffii GS115. It holds 18092 reactions and 849 genes.

15857. r_PAS_chr3_0510_peptide_translation
   2238 H2O + 1119 ATP + 1119 GTP + 20 L-Tyrosyl-tRNA(Tyr) + 26 L-Alanyl-tRNA(Ala) + 34 L-Arginyl-tRNA(Arg) + 31 L-Asparaginyl-tRNA(Asn) + 3 L-Cysteinyl-tRNA(Cys) + 30 L-Glutaminyl-tRNA(Gln) + 19 Glycyl-tRNA(Gly) + 14 L-Histidyl-tRNA(His) + 33 L-Isoleucyl-tRNA(Ile) + 51 L-Leucyl-tRNA(Leu) + 56 L-Lysine-tRNA (Lys) + 9 L-Methionyl-tRNA (Met) + 14 L-Phenylalanyl-tRNA(Phe) + 20 L-Prolyl-tRNA(Pro) + 53 L-Seryl-tRNA(Ser) + 31 L-Threonyl-tRNA(Thr) + L-Tryptophanyl-tRNA(Trp) + 14 L-Valyl-tRNA(Val) + 40 L-Aspartyl-tRNA(Asp) + 60 L-Glutamyl-tRNA(Glu) => 2238 H+ + 2238 Phosphate + 1119 ADP + 1119 GDP + 20 tRNA(Tyr) + 26 tRNA(Ala) + 34 tRNA(Arg) + 31 tRNA(Asn) + 3 tRNA(Cys) + 30 tRNA(Gln) + 19 tRNA(Gly) + 14 tRNA(His) + 33 tRNA(Ile) + 51 tRNA(Leu) + 56 tRNA(Lys) + 9 tRNA(Met) + 14 tRNA(Phe) + 20 tRNA(Pro) + 53 tRNA(Ser) + 31 tRNA(Thr) + tRNA(Trp) + 14 tRNA(Val) + 40 tRNA(Asp) + 60 tRNA (Glu) + PAS_chr3_0510_peptide  (cytoplasm)

15858. r_PAS_chr3_0511_peptide_translation
   2170 H2O + 1085 ATP + 1085 GTP + 22 L-Tyrosyl-tRNA(Tyr) + 47 L-Alanyl-tRNA(Ala) + 12 L-Arginyl-tRNA(Arg) + 19 L-Asparaginyl-tRNA(Asn) + 15 L-Cysteinyl-tRNA(Cys) + 11 L-Glutaminyl-tRNA(Gln) + 36 Glycyl-tRNA(Gly) + 9 L-Histidyl-tRNA(His) + 44 L-Isoleucyl-tRNA(Ile) + 51 L-Leucyl-tRNA(Leu) + 20 L-Lysine-tRNA (Lys) + 13 L-Methionyl-tRNA (Met) + 48 L-Phenylalanyl-tRNA(Phe) + 18 L-Prolyl-tRNA(Pro) + 58 L-Seryl-tRNA(Ser) + 31 L-Threonyl-tRNA(Thr) + 12 L-Tryptophanyl-tRNA(Trp) + 40 L-Valyl-tRNA(Val) + 20 L-Aspartyl-tRNA(Asp) + 16 L-Glutamyl-tRNA(Glu) => 2170 H+ + 2170 Phosphate + 1085 ADP + 1085 GDP + 22 tRNA(Tyr) + 47 tRNA(Ala) + 12 tRNA(Arg) + 19 tRNA(Asn) + 15 tRNA(Cys) + 11 tRNA(Gln) + 36 tRNA(Gly) + 9 tRNA(His) + 44 tRNA(Ile) + 51 tRNA(Leu) + 20 tRNA(Lys) + 13 tRNA(Met) + 48 tRNA(Phe) + 18 tRNA(Pro) + 58 tRNA(Ser) + 31 tRNA(Thr) + 12 tRNA(Trp) + 40 tRNA(Val) + 20 tRNA(Asp) + 16 tRNA (Glu) + PAS_chr3_0511_peptide  (cytoplasm)

15859. r_PAS_chr3_0512_peptide_translation
   3106 H2O + 1553 ATP + 1553 GTP + 28 L-Tyrosyl-tRNA(Tyr) + 32 L-Alanyl-tRNA(Ala) + 28 L-Arginyl-tRNA(Arg) + 37 L-Asparaginyl-tRNA(Asn) + 3 L-Cysteinyl-tRNA(Cys) + 19 L-Glutaminyl-tRNA(Gln) + 40 Glycyl-tRNA(Gly) + 12 L-Histidyl-tRNA(His) + 41 L-Isoleucyl-tRNA(Ile) + 73 L-Leucyl-tRNA(Leu) + 52 L-Lysine-tRNA (Lys) + 13 L-Methionyl-tRNA (Met) + 29 L-Phenylalanyl-tRNA(Phe) + 44 L-Prolyl-tRNA(Pro) + 85 L-Seryl-tRNA(Ser) + 43 L-Threonyl-tRNA(Thr) + 4 L-Tryptophanyl-tRNA(Trp) + 40 L-Valyl-tRNA(Val) + 86 L-Aspartyl-tRNA(Asp) + 67 L-Glutamyl-tRNA(Glu) => 3106 H+ + 3106 Phosphate + 1553 ADP + 1553 GDP + 28 tRNA(Tyr) + 32 tRNA(Ala) + 28 tRNA(Arg) + 37 tRNA(Asn) + 3 tRNA(Cys) + 19 tRNA(Gln) + 40 tRNA(Gly) + 12 tRNA(His) + 41 tRNA(Ile) + 73 tRNA(Leu) + 52 tRNA(Lys) + 13 tRNA(Met) + 29 tRNA(Phe) + 44 tRNA(Pro) + 85 tRNA(Ser) + 43 tRNA(Thr) + 4 tRNA(Trp) + 40 tRNA(Val) + 86 tRNA(Asp) + 67 tRNA (Glu) + PAS_chr3_0512_peptide  (cytoplasm)

15860. r_PAS_chr3_0519_peptide_translation
   2218 H2O + 1109 ATP + 1109 GTP + 16 L-Tyrosyl-tRNA(Tyr) + 32 L-Alanyl-tRNA(Ala) + 12 L-Arginyl-tRNA(Arg) + 23 L-Asparaginyl-tRNA(Asn) + 3 L-Cysteinyl-tRNA(Cys) + 15 L-Glutaminyl-tRNA(Gln) + 39 Glycyl-tRNA(Gly) + 8 L-Histidyl-tRNA(His) + 57 L-Isoleucyl-tRNA(Ile) + 80 L-Leucyl-tRNA(Leu) + 25 L-Lysine-tRNA (Lys) + 9 L-Methionyl-tRNA (Met) + 41 L-Phenylalanyl-tRNA(Phe) + 19 L-Prolyl-tRNA(Pro) + 61 L-Seryl-tRNA(Ser) + 30 L-Threonyl-tRNA(Thr) + 8 L-Tryptophanyl-tRNA(Trp) + 45 L-Valyl-tRNA(Val) + 21 L-Aspartyl-tRNA(Asp) + 10 L-Glutamyl-tRNA(Glu) => 2218 H+ + 2218 Phosphate + 1109 ADP + 1109 GDP + 16 tRNA(Tyr) + 32 tRNA(Ala) + 12 tRNA(Arg) + 23 tRNA(Asn) + 3 tRNA(Cys) + 15 tRNA(Gln) + 39 tRNA(Gly) + 8 tRNA(His) + 57 tRNA(Ile) + 80 tRNA(Leu) + 25 tRNA(Lys) + 9 tRNA(Met) + 41 tRNA(Phe) + 19 tRNA(Pro) + 61 tRNA(Ser) + 30 tRNA(Thr) + 8 tRNA(Trp) + 45 tRNA(Val) + 21 tRNA(Asp) + 10 tRNA (Glu) + PAS_chr3_0519_peptide  (cytoplasm)

15861. r_PAS_chr3_0528_peptide_translation
   1782 H2O + 891 ATP + 891 GTP + 16 L-Tyrosyl-tRNA(Tyr) + 40 L-Alanyl-tRNA(Ala) + 11 L-Arginyl-tRNA(Arg) + 16 L-Asparaginyl-tRNA(Asn) + 6 L-Cysteinyl-tRNA(Cys) + 13 L-Glutaminyl-tRNA(Gln) + 29 Glycyl-tRNA(Gly) + 5 L-Histidyl-tRNA(His) + 28 L-Isoleucyl-tRNA(Ile) + 46 L-Leucyl-tRNA(Leu) + 34 L-Lysine-tRNA (Lys) + 8 L-Methionyl-tRNA (Met) + 16 L-Phenylalanyl-tRNA(Phe) + 22 L-Prolyl-tRNA(Pro) + 31 L-Seryl-tRNA(Ser) + 27 L-Threonyl-tRNA(Thr) + 6 L-Tryptophanyl-tRNA(Trp) + 34 L-Valyl-tRNA(Val) + 25 L-Aspartyl-tRNA(Asp) + 32 L-Glutamyl-tRNA(Glu) => 1782 H+ + 1782 Phosphate + 891 ADP + 891 GDP + 16 tRNA(Tyr) + 40 tRNA(Ala) + 11 tRNA(Arg) + 16 tRNA(Asn) + 6 tRNA(Cys) + 13 tRNA(Gln) + 29 tRNA(Gly) + 5 tRNA(His) + 28 tRNA(Ile) + 46 tRNA(Leu) + 34 tRNA(Lys) + 8 tRNA(Met) + 16 tRNA(Phe) + 22 tRNA(Pro) + 31 tRNA(Ser) + 27 tRNA(Thr) + 6 tRNA(Trp) + 34 tRNA(Val) + 25 tRNA(Asp) + 32 tRNA (Glu) + PAS_chr3_0528_peptide  (cytoplasm)

15862. r_PAS_chr3_0535_peptide_translation
   1538 H2O + 769 ATP + 769 GTP + 27 L-Tyrosyl-tRNA(Tyr) + 15 L-Alanyl-tRNA(Ala) + 10 L-Arginyl-tRNA(Arg) + 12 L-Asparaginyl-tRNA(Asn) + 3 L-Cysteinyl-tRNA(Cys) + 11 L-Glutaminyl-tRNA(Gln) + 22 Glycyl-tRNA(Gly) + 22 L-Histidyl-tRNA(His) + 13 L-Isoleucyl-tRNA(Ile) + 53 L-Leucyl-tRNA(Leu) + 20 L-Lysine-tRNA (Lys) + 13 L-Methionyl-tRNA (Met) + 26 L-Phenylalanyl-tRNA(Phe) + 20 L-Prolyl-tRNA(Pro) + 16 L-Seryl-tRNA(Ser) + 18 L-Threonyl-tRNA(Thr) + 8 L-Tryptophanyl-tRNA(Trp) + 28 L-Valyl-tRNA(Val) + 22 L-Aspartyl-tRNA(Asp) + 25 L-Glutamyl-tRNA(Glu) => 1538 H+ + 1538 Phosphate + 769 ADP + 769 GDP + 27 tRNA(Tyr) + 15 tRNA(Ala) + 10 tRNA(Arg) + 12 tRNA(Asn) + 3 tRNA(Cys) + 11 tRNA(Gln) + 22 tRNA(Gly) + 22 tRNA(His) + 13 tRNA(Ile) + 53 tRNA(Leu) + 20 tRNA(Lys) + 13 tRNA(Met) + 26 tRNA(Phe) + 20 tRNA(Pro) + 16 tRNA(Ser) + 18 tRNA(Thr) + 8 tRNA(Trp) + 28 tRNA(Val) + 22 tRNA(Asp) + 25 tRNA (Glu) + PAS_chr3_0535_peptide  (cytoplasm)

15863. r_PAS_chr3_0552_peptide_translation
   1326 H2O + 663 ATP + 663 GTP + 11 L-Tyrosyl-tRNA(Tyr) + 20 L-Alanyl-tRNA(Ala) + 14 L-Arginyl-tRNA(Arg) + 15 L-Asparaginyl-tRNA(Asn) + 2 L-Cysteinyl-tRNA(Cys) + 5 L-Glutaminyl-tRNA(Gln) + 20 Glycyl-tRNA(Gly) + 8 L-Histidyl-tRNA(His) + 28 L-Isoleucyl-tRNA(Ile) + 37 L-Leucyl-tRNA(Leu) + 22 L-Lysine-tRNA (Lys) + 12 L-Methionyl-tRNA (Met) + 16 L-Phenylalanyl-tRNA(Phe) + 12 L-Prolyl-tRNA(Pro) + 26 L-Seryl-tRNA(Ser) + 14 L-Threonyl-tRNA(Thr) + 2 L-Tryptophanyl-tRNA(Trp) + 29 L-Valyl-tRNA(Val) + 22 L-Aspartyl-tRNA(Asp) + 16 L-Glutamyl-tRNA(Glu) => 1326 H+ + 1326 Phosphate + 663 ADP + 663 GDP + 11 tRNA(Tyr) + 20 tRNA(Ala) + 14 tRNA(Arg) + 15 tRNA(Asn) + 2 tRNA(Cys) + 5 tRNA(Gln) + 20 tRNA(Gly) + 8 tRNA(His) + 28 tRNA(Ile) + 37 tRNA(Leu) + 22 tRNA(Lys) + 12 tRNA(Met) + 16 tRNA(Phe) + 12 tRNA(Pro) + 26 tRNA(Ser) + 14 tRNA(Thr) + 2 tRNA(Trp) + 29 tRNA(Val) + 22 tRNA(Asp) + 16 tRNA (Glu) + PAS_chr3_0552_peptide  (cytoplasm)

15864. r_PAS_chr3_0561_peptide_translation
   2490 H2O + 1245 ATP + 1245 GTP + 25 L-Tyrosyl-tRNA(Tyr) + 44 L-Alanyl-tRNA(Ala) + 26 L-Arginyl-tRNA(Arg) + 27 L-Asparaginyl-tRNA(Asn) + 4 L-Cysteinyl-tRNA(Cys) + 14 L-Glutaminyl-tRNA(Gln) + 46 Glycyl-tRNA(Gly) + 26 L-Histidyl-tRNA(His) + 42 L-Isoleucyl-tRNA(Ile) + 57 L-Leucyl-tRNA(Leu) + 32 L-Lysine-tRNA (Lys) + 12 L-Methionyl-tRNA (Met) + 29 L-Phenylalanyl-tRNA(Phe) + 29 L-Prolyl-tRNA(Pro) + 53 L-Seryl-tRNA(Ser) + 32 L-Threonyl-tRNA(Thr) + 11 L-Tryptophanyl-tRNA(Trp) + 40 L-Valyl-tRNA(Val) + 40 L-Aspartyl-tRNA(Asp) + 33 L-Glutamyl-tRNA(Glu) => 2490 H+ + 2490 Phosphate + 1245 ADP + 1245 GDP + 25 tRNA(Tyr) + 44 tRNA(Ala) + 26 tRNA(Arg) + 27 tRNA(Asn) + 4 tRNA(Cys) + 14 tRNA(Gln) + 46 tRNA(Gly) + 26 tRNA(His) + 42 tRNA(Ile) + 57 tRNA(Leu) + 32 tRNA(Lys) + 12 tRNA(Met) + 29 tRNA(Phe) + 29 tRNA(Pro) + 53 tRNA(Ser) + 32 tRNA(Thr) + 11 tRNA(Trp) + 40 tRNA(Val) + 40 tRNA(Asp) + 33 tRNA (Glu) + PAS_chr3_0561_peptide  (cytoplasm)

15865. r_PAS_chr3_0566_peptide_translation
   1566 H2O + 783 ATP + 783 GTP + 14 L-Tyrosyl-tRNA(Tyr) + 36 L-Alanyl-tRNA(Ala) + 11 L-Arginyl-tRNA(Arg) + 20 L-Asparaginyl-tRNA(Asn) + L-Cysteinyl-tRNA(Cys) + 12 L-Glutaminyl-tRNA(Gln) + 30 Glycyl-tRNA(Gly) + 9 L-Histidyl-tRNA(His) + 25 L-Isoleucyl-tRNA(Ile) + 37 L-Leucyl-tRNA(Leu) + 27 L-Lysine-tRNA (Lys) + 6 L-Methionyl-tRNA (Met) + 16 L-Phenylalanyl-tRNA(Phe) + 15 L-Prolyl-tRNA(Pro) + 32 L-Seryl-tRNA(Ser) + 20 L-Threonyl-tRNA(Thr) + 2 L-Tryptophanyl-tRNA(Trp) + 35 L-Valyl-tRNA(Val) + 18 L-Aspartyl-tRNA(Asp) + 25 L-Glutamyl-tRNA(Glu) => 1566 H+ + 1566 Phosphate + 783 ADP + 783 GDP + 14 tRNA(Tyr) + 36 tRNA(Ala) + 11 tRNA(Arg) + 20 tRNA(Asn) + tRNA(Cys) + 12 tRNA(Gln) + 30 tRNA(Gly) + 9 tRNA(His) + 25 tRNA(Ile) + 37 tRNA(Leu) + 27 tRNA(Lys) + 6 tRNA(Met) + 16 tRNA(Phe) + 15 tRNA(Pro) + 32 tRNA(Ser) + 20 tRNA(Thr) + 2 tRNA(Trp) + 35 tRNA(Val) + 18 tRNA(Asp) + 25 tRNA (Glu) + PAS_chr3_0566_peptide  (cytoplasm)

15866. r_PAS_chr3_0568_peptide_translation
   6978 H2O + 3489 ATP + 3489 GTP + 68 L-Tyrosyl-tRNA(Tyr) + 104 L-Alanyl-tRNA(Ala) + 86 L-Arginyl-tRNA(Arg) + 64 L-Asparaginyl-tRNA(Asn) + 20 L-Cysteinyl-tRNA(Cys) + 82 L-Glutaminyl-tRNA(Gln) + 111 Glycyl-tRNA(Gly) + 34 L-Histidyl-tRNA(His) + 100 L-Isoleucyl-tRNA(Ile) + 134 L-Leucyl-tRNA(Leu) + 91 L-Lysine-tRNA (Lys) + 56 L-Methionyl-tRNA (Met) + 56 L-Phenylalanyl-tRNA(Phe) + 133 L-Prolyl-tRNA(Pro) + 160 L-Seryl-tRNA(Ser) + 102 L-Threonyl-tRNA(Thr) + 14 L-Tryptophanyl-tRNA(Trp) + 110 L-Valyl-tRNA(Val) + 104 L-Aspartyl-tRNA(Asp) + 115 L-Glutamyl-tRNA(Glu) => 6978 H+ + 6978 Phosphate + 3489 ADP + 3489 GDP + 68 tRNA(Tyr) + 104 tRNA(Ala) + 86 tRNA(Arg) + 64 tRNA(Asn) + 20 tRNA(Cys) + 82 tRNA(Gln) + 111 tRNA(Gly) + 34 tRNA(His) + 100 tRNA(Ile) + 134 tRNA(Leu) + 91 tRNA(Lys) + 56 tRNA(Met) + 56 tRNA(Phe) + 133 tRNA(Pro) + 160 tRNA(Ser) + 102 tRNA(Thr) + 14 tRNA(Trp) + 110 tRNA(Val) + 104 tRNA(Asp) + 115 tRNA (Glu) + PAS_chr3_0568_peptide  (cytoplasm)

15867. r_PAS_chr3_0569_peptide_translation
   2706 H2O + 1353 ATP + 1353 GTP + 31 L-Tyrosyl-tRNA(Tyr) + 38 L-Alanyl-tRNA(Ala) + 30 L-Arginyl-tRNA(Arg) + 39 L-Asparaginyl-tRNA(Asn) + 8 L-Cysteinyl-tRNA(Cys) + 22 L-Glutaminyl-tRNA(Gln) + 59 Glycyl-tRNA(Gly) + 16 L-Histidyl-tRNA(His) + 33 L-Isoleucyl-tRNA(Ile) + 74 L-Leucyl-tRNA(Leu) + 38 L-Lysine-tRNA (Lys) + 13 L-Methionyl-tRNA (Met) + 34 L-Phenylalanyl-tRNA(Phe) + 30 L-Prolyl-tRNA(Pro) + 43 L-Seryl-tRNA(Ser) + 44 L-Threonyl-tRNA(Thr) + 6 L-Tryptophanyl-tRNA(Trp) + 49 L-Valyl-tRNA(Val) + 30 L-Aspartyl-tRNA(Asp) + 39 L-Glutamyl-tRNA(Glu) => 2706 H+ + 2706 Phosphate + 1353 ADP + 1353 GDP + 31 tRNA(Tyr) + 38 tRNA(Ala) + 30 tRNA(Arg) + 39 tRNA(Asn) + 8 tRNA(Cys) + 22 tRNA(Gln) + 59 tRNA(Gly) + 16 tRNA(His) + 33 tRNA(Ile) + 74 tRNA(Leu) + 38 tRNA(Lys) + 13 tRNA(Met) + 34 tRNA(Phe) + 30 tRNA(Pro) + 43 tRNA(Ser) + 44 tRNA(Thr) + 6 tRNA(Trp) + 49 tRNA(Val) + 30 tRNA(Asp) + 39 tRNA (Glu) + PAS_chr3_0569_peptide  (cytoplasm)

15868. r_PAS_chr3_0570_peptide_translation
   1238 H2O + 619 ATP + 619 GTP + 14 L-Tyrosyl-tRNA(Tyr) + 19 L-Alanyl-tRNA(Ala) + 13 L-Arginyl-tRNA(Arg) + 10 L-Asparaginyl-tRNA(Asn) + 3 L-Cysteinyl-tRNA(Cys) + 6 L-Glutaminyl-tRNA(Gln) + 14 Glycyl-tRNA(Gly) + 7 L-Histidyl-tRNA(His) + 31 L-Isoleucyl-tRNA(Ile) + 30 L-Leucyl-tRNA(Leu) + 22 L-Lysine-tRNA (Lys) + 14 L-Methionyl-tRNA (Met) + 12 L-Phenylalanyl-tRNA(Phe) + 16 L-Prolyl-tRNA(Pro) + 30 L-Seryl-tRNA(Ser) + 25 L-Threonyl-tRNA(Thr) + L-Tryptophanyl-tRNA(Trp) + 23 L-Valyl-tRNA(Val) + 8 L-Aspartyl-tRNA(Asp) + 11 L-Glutamyl-tRNA(Glu) => 1238 H+ + 1238 Phosphate + 619 ADP + 619 GDP + 14 tRNA(Tyr) + 19 tRNA(Ala) + 13 tRNA(Arg) + 10 tRNA(Asn) + 3 tRNA(Cys) + 6 tRNA(Gln) + 14 tRNA(Gly) + 7 tRNA(His) + 31 tRNA(Ile) + 30 tRNA(Leu) + 22 tRNA(Lys) + 14 tRNA(Met) + 12 tRNA(Phe) + 16 tRNA(Pro) + 30 tRNA(Ser) + 25 tRNA(Thr) + tRNA(Trp) + 23 tRNA(Val) + 8 tRNA(Asp) + 11 tRNA (Glu) + PAS_chr3_0570_peptide  (cytoplasm)

15869. r_PAS_chr3_0574_peptide_translation
   1446 H2O + 723 ATP + 723 GTP + 2 L-Tyrosyl-tRNA(Tyr) + 15 L-Alanyl-tRNA(Ala) + 20 L-Arginyl-tRNA(Arg) + 17 L-Asparaginyl-tRNA(Asn) + 11 L-Glutaminyl-tRNA(Gln) + 28 Glycyl-tRNA(Gly) + 9 L-Histidyl-tRNA(His) + 15 L-Isoleucyl-tRNA(Ile) + 27 L-Leucyl-tRNA(Leu) + 28 L-Lysine-tRNA (Lys) + 10 L-Methionyl-tRNA (Met) + 9 L-Phenylalanyl-tRNA(Phe) + 25 L-Prolyl-tRNA(Pro) + 33 L-Seryl-tRNA(Ser) + 30 L-Threonyl-tRNA(Thr) + 27 L-Valyl-tRNA(Val) + 24 L-Aspartyl-tRNA(Asp) + 31 L-Glutamyl-tRNA(Glu) => 1446 H+ + 1446 Phosphate + 723 ADP + 723 GDP + 2 tRNA(Tyr) + 15 tRNA(Ala) + 20 tRNA(Arg) + 17 tRNA(Asn) + 11 tRNA(Gln) + 28 tRNA(Gly) + 9 tRNA(His) + 15 tRNA(Ile) + 27 tRNA(Leu) + 28 tRNA(Lys) + 10 tRNA(Met) + 9 tRNA(Phe) + 25 tRNA(Pro) + 33 tRNA(Ser) + 30 tRNA(Thr) + 27 tRNA(Val) + 24 tRNA(Asp) + 31 tRNA (Glu) + PAS_chr3_0574_peptide  (cytoplasm)

15870. r_PAS_chr3_0576_peptide_translation
   2190 H2O + 1095 ATP + 1095 GTP + 15 L-Tyrosyl-tRNA(Tyr) + 61 L-Alanyl-tRNA(Ala) + 35 L-Arginyl-tRNA(Arg) + 17 L-Asparaginyl-tRNA(Asn) + 3 L-Cysteinyl-tRNA(Cys) + 27 L-Glutaminyl-tRNA(Gln) + 47 Glycyl-tRNA(Gly) + 2 L-Histidyl-tRNA(His) + 28 L-Isoleucyl-tRNA(Ile) + 59 L-Leucyl-tRNA(Leu) + 31 L-Lysine-tRNA (Lys) + 6 L-Methionyl-tRNA (Met) + 17 L-Phenylalanyl-tRNA(Phe) + 24 L-Prolyl-tRNA(Pro) + 38 L-Seryl-tRNA(Ser) + 24 L-Threonyl-tRNA(Thr) + 2 L-Tryptophanyl-tRNA(Trp) + 53 L-Valyl-tRNA(Val) + 23 L-Aspartyl-tRNA(Asp) + 35 L-Glutamyl-tRNA(Glu) => 2190 H+ + 2190 Phosphate + 1095 ADP + 1095 GDP + 15 tRNA(Tyr) + 61 tRNA(Ala) + 35 tRNA(Arg) + 17 tRNA(Asn) + 3 tRNA(Cys) + 27 tRNA(Gln) + 47 tRNA(Gly) + 2 tRNA(His) + 28 tRNA(Ile) + 59 tRNA(Leu) + 31 tRNA(Lys) + 6 tRNA(Met) + 17 tRNA(Phe) + 24 tRNA(Pro) + 38 tRNA(Ser) + 24 tRNA(Thr) + 2 tRNA(Trp) + 53 tRNA(Val) + 23 tRNA(Asp) + 35 tRNA (Glu) + PAS_chr3_0576_peptide  (cytoplasm)

15871. r_PAS_chr3_0578_peptide_translation
   1282 H2O + 641 ATP + 641 GTP + 9 L-Tyrosyl-tRNA(Tyr) + 15 L-Alanyl-tRNA(Ala) + 20 L-Arginyl-tRNA(Arg) + 10 L-Asparaginyl-tRNA(Asn) + 2 L-Cysteinyl-tRNA(Cys) + 11 L-Glutaminyl-tRNA(Gln) + 22 Glycyl-tRNA(Gly) + 12 L-Histidyl-tRNA(His) + 21 L-Isoleucyl-tRNA(Ile) + 34 L-Leucyl-tRNA(Leu) + 20 L-Lysine-tRNA (Lys) + 8 L-Methionyl-tRNA (Met) + 14 L-Phenylalanyl-tRNA(Phe) + 16 L-Prolyl-tRNA(Pro) + 26 L-Seryl-tRNA(Ser) + 18 L-Threonyl-tRNA(Thr) + 6 L-Tryptophanyl-tRNA(Trp) + 16 L-Valyl-tRNA(Val) + 15 L-Aspartyl-tRNA(Asp) + 25 L-Glutamyl-tRNA(Glu) => 1282 H+ + 1282 Phosphate + 641 ADP + 641 GDP + 9 tRNA(Tyr) + 15 tRNA(Ala) + 20 tRNA(Arg) + 10 tRNA(Asn) + 2 tRNA(Cys) + 11 tRNA(Gln) + 22 tRNA(Gly) + 12 tRNA(His) + 21 tRNA(Ile) + 34 tRNA(Leu) + 20 tRNA(Lys) + 8 tRNA(Met) + 14 tRNA(Phe) + 16 tRNA(Pro) + 26 tRNA(Ser) + 18 tRNA(Thr) + 6 tRNA(Trp) + 16 tRNA(Val) + 15 tRNA(Asp) + 25 tRNA (Glu) + PAS_chr3_0578_peptide  (cytoplasm)

15872. r_PAS_chr3_0579_peptide_translation
   2674 H2O + 1337 ATP + 1337 GTP + 25 L-Tyrosyl-tRNA(Tyr) + 70 L-Alanyl-tRNA(Ala) + 33 L-Arginyl-tRNA(Arg) + 22 L-Asparaginyl-tRNA(Asn) + 5 L-Cysteinyl-tRNA(Cys) + 23 L-Glutaminyl-tRNA(Gln) + 36 Glycyl-tRNA(Gly) + 17 L-Histidyl-tRNA(His) + 19 L-Isoleucyl-tRNA(Ile) + 70 L-Leucyl-tRNA(Leu) + 50 L-Lysine-tRNA (Lys) + 14 L-Methionyl-tRNA (Met) + 23 L-Phenylalanyl-tRNA(Phe) + 31 L-Prolyl-tRNA(Pro) + 41 L-Seryl-tRNA(Ser) + 35 L-Threonyl-tRNA(Thr) + 6 L-Tryptophanyl-tRNA(Trp) + 57 L-Valyl-tRNA(Val) + 40 L-Aspartyl-tRNA(Asp) + 51 L-Glutamyl-tRNA(Glu) => 2674 H+ + 2674 Phosphate + 1337 ADP + 1337 GDP + 25 tRNA(Tyr) + 70 tRNA(Ala) + 33 tRNA(Arg) + 22 tRNA(Asn) + 5 tRNA(Cys) + 23 tRNA(Gln) + 36 tRNA(Gly) + 17 tRNA(His) + 19 tRNA(Ile) + 70 tRNA(Leu) + 50 tRNA(Lys) + 14 tRNA(Met) + 23 tRNA(Phe) + 31 tRNA(Pro) + 41 tRNA(Ser) + 35 tRNA(Thr) + 6 tRNA(Trp) + 57 tRNA(Val) + 40 tRNA(Asp) + 51 tRNA (Glu) + PAS_chr3_0579_peptide  (cytoplasm)

15873. r_PAS_chr3_0585_peptide_translation
   822 H2O + 411 ATP + 411 GTP + 14 L-Tyrosyl-tRNA(Tyr) + 13 L-Alanyl-tRNA(Ala) + 15 L-Arginyl-tRNA(Arg) + 4 L-Asparaginyl-tRNA(Asn) + 5 L-Cysteinyl-tRNA(Cys) + 9 L-Glutaminyl-tRNA(Gln) + 11 Glycyl-tRNA(Gly) + 6 L-Histidyl-tRNA(His) + 9 L-Isoleucyl-tRNA(Ile) + 10 L-Leucyl-tRNA(Leu) + 8 L-Lysine-tRNA (Lys) + 14 L-Methionyl-tRNA (Met) + 7 L-Phenylalanyl-tRNA(Phe) + 14 L-Prolyl-tRNA(Pro) + 20 L-Seryl-tRNA(Ser) + 12 L-Threonyl-tRNA(Thr) + 4 L-Tryptophanyl-tRNA(Trp) + 17 L-Valyl-tRNA(Val) + 11 L-Aspartyl-tRNA(Asp) + 2 L-Glutamyl-tRNA(Glu) => 822 H+ + 822 Phosphate + 411 ADP + 411 GDP + 14 tRNA(Tyr) + 13 tRNA(Ala) + 15 tRNA(Arg) + 4 tRNA(Asn) + 5 tRNA(Cys) + 9 tRNA(Gln) + 11 tRNA(Gly) + 6 tRNA(His) + 9 tRNA(Ile) + 10 tRNA(Leu) + 8 tRNA(Lys) + 14 tRNA(Met) + 7 tRNA(Phe) + 14 tRNA(Pro) + 20 tRNA(Ser) + 12 tRNA(Thr) + 4 tRNA(Trp) + 17 tRNA(Val) + 11 tRNA(Asp) + 2 tRNA (Glu) + PAS_chr3_0585_peptide  (cytoplasm)

15874. r_PAS_chr3_0591_peptide_translation
   1510 H2O + 755 ATP + 755 GTP + 11 L-Tyrosyl-tRNA(Tyr) + 23 L-Alanyl-tRNA(Ala) + 13 L-Arginyl-tRNA(Arg) + 16 L-Asparaginyl-tRNA(Asn) + 8 L-Cysteinyl-tRNA(Cys) + 14 L-Glutaminyl-tRNA(Gln) + 32 Glycyl-tRNA(Gly) + 7 L-Histidyl-tRNA(His) + 28 L-Isoleucyl-tRNA(Ile) + 33 L-Leucyl-tRNA(Leu) + 20 L-Lysine-tRNA (Lys) + 12 L-Methionyl-tRNA (Met) + 17 L-Phenylalanyl-tRNA(Phe) + 14 L-Prolyl-tRNA(Pro) + 36 L-Seryl-tRNA(Ser) + 25 L-Threonyl-tRNA(Thr) + 2 L-Tryptophanyl-tRNA(Trp) + 26 L-Valyl-tRNA(Val) + 19 L-Aspartyl-tRNA(Asp) + 21 L-Glutamyl-tRNA(Glu) => 1510 H+ + 1510 Phosphate + 755 ADP + 755 GDP + 11 tRNA(Tyr) + 23 tRNA(Ala) + 13 tRNA(Arg) + 16 tRNA(Asn) + 8 tRNA(Cys) + 14 tRNA(Gln) + 32 tRNA(Gly) + 7 tRNA(His) + 28 tRNA(Ile) + 33 tRNA(Leu) + 20 tRNA(Lys) + 12 tRNA(Met) + 17 tRNA(Phe) + 14 tRNA(Pro) + 36 tRNA(Ser) + 25 tRNA(Thr) + 2 tRNA(Trp) + 26 tRNA(Val) + 19 tRNA(Asp) + 21 tRNA (Glu) + PAS_chr3_0591_peptide  (cytoplasm)

15875. r_PAS_chr3_0597_peptide_translation
   1654 H2O + 827 ATP + 827 GTP + 23 L-Tyrosyl-tRNA(Tyr) + 22 L-Alanyl-tRNA(Ala) + 20 L-Arginyl-tRNA(Arg) + 6 L-Asparaginyl-tRNA(Asn) + 8 L-Cysteinyl-tRNA(Cys) + 9 L-Glutaminyl-tRNA(Gln) + 24 Glycyl-tRNA(Gly) + 17 L-Histidyl-tRNA(His) + 27 L-Isoleucyl-tRNA(Ile) + 54 L-Leucyl-tRNA(Leu) + 11 L-Lysine-tRNA (Lys) + 6 L-Methionyl-tRNA (Met) + 27 L-Phenylalanyl-tRNA(Phe) + 23 L-Prolyl-tRNA(Pro) + 38 L-Seryl-tRNA(Ser) + 31 L-Threonyl-tRNA(Thr) + 9 L-Tryptophanyl-tRNA(Trp) + 34 L-Valyl-tRNA(Val) + 15 L-Aspartyl-tRNA(Asp) + 9 L-Glutamyl-tRNA(Glu) => 1654 H+ + 1654 Phosphate + 827 ADP + 827 GDP + 23 tRNA(Tyr) + 22 tRNA(Ala) + 20 tRNA(Arg) + 6 tRNA(Asn) + 8 tRNA(Cys) + 9 tRNA(Gln) + 24 tRNA(Gly) + 17 tRNA(His) + 27 tRNA(Ile) + 54 tRNA(Leu) + 11 tRNA(Lys) + 6 tRNA(Met) + 27 tRNA(Phe) + 23 tRNA(Pro) + 38 tRNA(Ser) + 31 tRNA(Thr) + 9 tRNA(Trp) + 34 tRNA(Val) + 15 tRNA(Asp) + 9 tRNA (Glu) + PAS_chr3_0597_peptide  (cytoplasm)

15876. r_PAS_chr3_0602_peptide_translation
   1342 H2O + 671 ATP + 671 GTP + 25 L-Tyrosyl-tRNA(Tyr) + 26 L-Alanyl-tRNA(Ala) + 11 L-Arginyl-tRNA(Arg) + 7 L-Asparaginyl-tRNA(Asn) + 5 L-Cysteinyl-tRNA(Cys) + 9 L-Glutaminyl-tRNA(Gln) + 18 Glycyl-tRNA(Gly) + 8 L-Histidyl-tRNA(His) + 19 L-Isoleucyl-tRNA(Ile) + 42 L-Leucyl-tRNA(Leu) + 21 L-Lysine-tRNA (Lys) + 6 L-Methionyl-tRNA (Met) + 27 L-Phenylalanyl-tRNA(Phe) + 10 L-Prolyl-tRNA(Pro) + 24 L-Seryl-tRNA(Ser) + 19 L-Threonyl-tRNA(Thr) + 7 L-Tryptophanyl-tRNA(Trp) + 32 L-Valyl-tRNA(Val) + 7 L-Aspartyl-tRNA(Asp) + 12 L-Glutamyl-tRNA(Glu) => 1342 H+ + 1342 Phosphate + 671 ADP + 671 GDP + 25 tRNA(Tyr) + 26 tRNA(Ala) + 11 tRNA(Arg) + 7 tRNA(Asn) + 5 tRNA(Cys) + 9 tRNA(Gln) + 18 tRNA(Gly) + 8 tRNA(His) + 19 tRNA(Ile) + 42 tRNA(Leu) + 21 tRNA(Lys) + 6 tRNA(Met) + 27 tRNA(Phe) + 10 tRNA(Pro) + 24 tRNA(Ser) + 19 tRNA(Thr) + 7 tRNA(Trp) + 32 tRNA(Val) + 7 tRNA(Asp) + 12 tRNA (Glu) + PAS_chr3_0602_peptide  (cytoplasm)

15877. r_PAS_chr3_0604_peptide_translation
   1370 H2O + 685 ATP + 685 GTP + 12 L-Tyrosyl-tRNA(Tyr) + 19 L-Alanyl-tRNA(Ala) + 10 L-Arginyl-tRNA(Arg) + 20 L-Asparaginyl-tRNA(Asn) + 6 L-Cysteinyl-tRNA(Cys) + 14 L-Glutaminyl-tRNA(Gln) + 23 Glycyl-tRNA(Gly) + 6 L-Histidyl-tRNA(His) + 29 L-Isoleucyl-tRNA(Ile) + 32 L-Leucyl-tRNA(Leu) + 17 L-Lysine-tRNA (Lys) + 4 L-Methionyl-tRNA (Met) + 8 L-Phenylalanyl-tRNA(Phe) + 14 L-Prolyl-tRNA(Pro) + 32 L-Seryl-tRNA(Ser) + 21 L-Threonyl-tRNA(Thr) + 2 L-Tryptophanyl-tRNA(Trp) + 29 L-Valyl-tRNA(Val) + 16 L-Aspartyl-tRNA(Asp) + 28 L-Glutamyl-tRNA(Glu) => 1370 H+ + 1370 Phosphate + 685 ADP + 685 GDP + 12 tRNA(Tyr) + 19 tRNA(Ala) + 10 tRNA(Arg) + 20 tRNA(Asn) + 6 tRNA(Cys) + 14 tRNA(Gln) + 23 tRNA(Gly) + 6 tRNA(His) + 29 tRNA(Ile) + 32 tRNA(Leu) + 17 tRNA(Lys) + 4 tRNA(Met) + 8 tRNA(Phe) + 14 tRNA(Pro) + 32 tRNA(Ser) + 21 tRNA(Thr) + 2 tRNA(Trp) + 29 tRNA(Val) + 16 tRNA(Asp) + 28 tRNA (Glu) + PAS_chr3_0604_peptide  (cytoplasm)

15878. r_PAS_chr3_0606_peptide_translation
   8470 H2O + 4235 ATP + 4235 GTP + 67 L-Tyrosyl-tRNA(Tyr) + 93 L-Alanyl-tRNA(Ala) + 89 L-Arginyl-tRNA(Arg) + 120 L-Asparaginyl-tRNA(Asn) + 31 L-Cysteinyl-tRNA(Cys) + 72 L-Glutaminyl-tRNA(Gln) + 88 Glycyl-tRNA(Gly) + 51 L-Histidyl-tRNA(His) + 162 L-Isoleucyl-tRNA(Ile) + 260 L-Leucyl-tRNA(Leu) + 137 L-Lysine-tRNA (Lys) + 39 L-Methionyl-tRNA (Met) + 128 L-Phenylalanyl-tRNA(Phe) + 69 L-Prolyl-tRNA(Pro) + 198 L-Seryl-tRNA(Ser) + 121 L-Threonyl-tRNA(Thr) + 24 L-Tryptophanyl-tRNA(Trp) + 104 L-Valyl-tRNA(Val) + 138 L-Aspartyl-tRNA(Asp) + 126 L-Glutamyl-tRNA(Glu) => 8470 H+ + 8470 Phosphate + 4235 ADP + 4235 GDP + 67 tRNA(Tyr) + 93 tRNA(Ala) + 89 tRNA(Arg) + 120 tRNA(Asn) + 31 tRNA(Cys) + 72 tRNA(Gln) + 88 tRNA(Gly) + 51 tRNA(His) + 162 tRNA(Ile) + 260 tRNA(Leu) + 137 tRNA(Lys) + 39 tRNA(Met) + 128 tRNA(Phe) + 69 tRNA(Pro) + 198 tRNA(Ser) + 121 tRNA(Thr) + 24 tRNA(Trp) + 104 tRNA(Val) + 138 tRNA(Asp) + 126 tRNA (Glu) + PAS_chr3_0606_peptide  (cytoplasm)

15879. r_PAS_chr3_0615_peptide_translation
   614 H2O + 307 ATP + 307 GTP + 6 L-Tyrosyl-tRNA(Tyr) + 12 L-Alanyl-tRNA(Ala) + 11 L-Arginyl-tRNA(Arg) + 6 L-Asparaginyl-tRNA(Asn) + 8 L-Glutaminyl-tRNA(Gln) + 7 Glycyl-tRNA(Gly) + L-Histidyl-tRNA(His) + 10 L-Isoleucyl-tRNA(Ile) + 12 L-Leucyl-tRNA(Leu) + 13 L-Lysine-tRNA (Lys) + 3 L-Methionyl-tRNA (Met) + 6 L-Phenylalanyl-tRNA(Phe) + 7 L-Prolyl-tRNA(Pro) + 13 L-Seryl-tRNA(Ser) + 10 L-Threonyl-tRNA(Thr) + 6 L-Tryptophanyl-tRNA(Trp) + 6 L-Valyl-tRNA(Val) + 6 L-Aspartyl-tRNA(Asp) + 10 L-Glutamyl-tRNA(Glu) => 614 H+ + 614 Phosphate + 307 ADP + 307 GDP + 6 tRNA(Tyr) + 12 tRNA(Ala) + 11 tRNA(Arg) + 6 tRNA(Asn) + 8 tRNA(Gln) + 7 tRNA(Gly) + tRNA(His) + 10 tRNA(Ile) + 12 tRNA(Leu) + 13 tRNA(Lys) + 3 tRNA(Met) + 6 tRNA(Phe) + 7 tRNA(Pro) + 13 tRNA(Ser) + 10 tRNA(Thr) + 6 tRNA(Trp) + 6 tRNA(Val) + 6 tRNA(Asp) + 10 tRNA (Glu) + PAS_chr3_0615_peptide  (cytoplasm)

15880. r_PAS_chr3_0619_peptide_translation
   850 H2O + 425 ATP + 425 GTP + 15 L-Tyrosyl-tRNA(Tyr) + 18 L-Alanyl-tRNA(Ala) + 18 L-Arginyl-tRNA(Arg) + 4 L-Asparaginyl-tRNA(Asn) + 10 L-Cysteinyl-tRNA(Cys) + 8 L-Glutaminyl-tRNA(Gln) + 10 Glycyl-tRNA(Gly) + L-Histidyl-tRNA(His) + 16 L-Isoleucyl-tRNA(Ile) + 16 L-Leucyl-tRNA(Leu) + 12 L-Lysine-tRNA (Lys) + 4 L-Methionyl-tRNA (Met) + 6 L-Phenylalanyl-tRNA(Phe) + 14 L-Prolyl-tRNA(Pro) + 10 L-Seryl-tRNA(Ser) + 15 L-Threonyl-tRNA(Thr) + 2 L-Tryptophanyl-tRNA(Trp) + 6 L-Valyl-tRNA(Val) + 8 L-Aspartyl-tRNA(Asp) + 19 L-Glutamyl-tRNA(Glu) => 850 H+ + 850 Phosphate + 425 ADP + 425 GDP + 15 tRNA(Tyr) + 18 tRNA(Ala) + 18 tRNA(Arg) + 4 tRNA(Asn) + 10 tRNA(Cys) + 8 tRNA(Gln) + 10 tRNA(Gly) + tRNA(His) + 16 tRNA(Ile) + 16 tRNA(Leu) + 12 tRNA(Lys) + 4 tRNA(Met) + 6 tRNA(Phe) + 14 tRNA(Pro) + 10 tRNA(Ser) + 15 tRNA(Thr) + 2 tRNA(Trp) + 6 tRNA(Val) + 8 tRNA(Asp) + 19 tRNA (Glu) + PAS_chr3_0619_peptide  (cytoplasm)

15881. r_PAS_chr3_0620_peptide_translation
   1510 H2O + 755 ATP + 755 GTP + 15 L-Tyrosyl-tRNA(Tyr) + 20 L-Alanyl-tRNA(Ala) + 12 L-Arginyl-tRNA(Arg) + 23 L-Asparaginyl-tRNA(Asn) + 16 L-Glutaminyl-tRNA(Gln) + 19 Glycyl-tRNA(Gly) + 6 L-Histidyl-tRNA(His) + 32 L-Isoleucyl-tRNA(Ile) + 39 L-Leucyl-tRNA(Leu) + 31 L-Lysine-tRNA (Lys) + 6 L-Methionyl-tRNA (Met) + 18 L-Phenylalanyl-tRNA(Phe) + 17 L-Prolyl-tRNA(Pro) + 27 L-Seryl-tRNA(Ser) + 19 L-Threonyl-tRNA(Thr) + 8 L-Tryptophanyl-tRNA(Trp) + 22 L-Valyl-tRNA(Val) + 24 L-Aspartyl-tRNA(Asp) + 23 L-Glutamyl-tRNA(Glu) => 1510 H+ + 1510 Phosphate + 755 ADP + 755 GDP + 15 tRNA(Tyr) + 20 tRNA(Ala) + 12 tRNA(Arg) + 23 tRNA(Asn) + 16 tRNA(Gln) + 19 tRNA(Gly) + 6 tRNA(His) + 32 tRNA(Ile) + 39 tRNA(Leu) + 31 tRNA(Lys) + 6 tRNA(Met) + 18 tRNA(Phe) + 17 tRNA(Pro) + 27 tRNA(Ser) + 19 tRNA(Thr) + 8 tRNA(Trp) + 22 tRNA(Val) + 24 tRNA(Asp) + 23 tRNA (Glu) + PAS_chr3_0620_peptide  (cytoplasm)

15882. r_PAS_chr3_0623_peptide_translation
   1374 H2O + 687 ATP + 687 GTP + 6 L-Tyrosyl-tRNA(Tyr) + 31 L-Alanyl-tRNA(Ala) + 14 L-Arginyl-tRNA(Arg) + 11 L-Asparaginyl-tRNA(Asn) + 3 L-Cysteinyl-tRNA(Cys) + 18 L-Glutaminyl-tRNA(Gln) + 18 Glycyl-tRNA(Gly) + 8 L-Histidyl-tRNA(His) + 27 L-Isoleucyl-tRNA(Ile) + 30 L-Leucyl-tRNA(Leu) + 22 L-Lysine-tRNA (Lys) + 8 L-Methionyl-tRNA (Met) + 18 L-Phenylalanyl-tRNA(Phe) + 13 L-Prolyl-tRNA(Pro) + 34 L-Seryl-tRNA(Ser) + 19 L-Threonyl-tRNA(Thr) + 2 L-Tryptophanyl-tRNA(Trp) + 23 L-Valyl-tRNA(Val) + 17 L-Aspartyl-tRNA(Asp) + 21 L-Glutamyl-tRNA(Glu) => 1374 H+ + 1374 Phosphate + 687 ADP + 687 GDP + 6 tRNA(Tyr) + 31 tRNA(Ala) + 14 tRNA(Arg) + 11 tRNA(Asn) + 3 tRNA(Cys) + 18 tRNA(Gln) + 18 tRNA(Gly) + 8 tRNA(His) + 27 tRNA(Ile) + 30 tRNA(Leu) + 22 tRNA(Lys) + 8 tRNA(Met) + 18 tRNA(Phe) + 13 tRNA(Pro) + 34 tRNA(Ser) + 19 tRNA(Thr) + 2 tRNA(Trp) + 23 tRNA(Val) + 17 tRNA(Asp) + 21 tRNA (Glu) + PAS_chr3_0623_peptide  (cytoplasm)

15883. r_PAS_chr3_0630_peptide_translation
   1150 H2O + 575 ATP + 575 GTP + 10 L-Tyrosyl-tRNA(Tyr) + 8 L-Alanyl-tRNA(Ala) + 12 L-Arginyl-tRNA(Arg) + 18 L-Asparaginyl-tRNA(Asn) + 4 L-Cysteinyl-tRNA(Cys) + 13 L-Glutaminyl-tRNA(Gln) + 8 Glycyl-tRNA(Gly) + 12 L-Histidyl-tRNA(His) + 25 L-Isoleucyl-tRNA(Ile) + 36 L-Leucyl-tRNA(Leu) + 21 L-Lysine-tRNA (Lys) + 6 L-Methionyl-tRNA (Met) + 12 L-Phenylalanyl-tRNA(Phe) + 12 L-Prolyl-tRNA(Pro) + 20 L-Seryl-tRNA(Ser) + 16 L-Threonyl-tRNA(Thr) + 5 L-Tryptophanyl-tRNA(Trp) + 11 L-Valyl-tRNA(Val) + 17 L-Aspartyl-tRNA(Asp) + 21 L-Glutamyl-tRNA(Glu) => 1150 H+ + 1150 Phosphate + 575 ADP + 575 GDP + 10 tRNA(Tyr) + 8 tRNA(Ala) + 12 tRNA(Arg) + 18 tRNA(Asn) + 4 tRNA(Cys) + 13 tRNA(Gln) + 8 tRNA(Gly) + 12 tRNA(His) + 25 tRNA(Ile) + 36 tRNA(Leu) + 21 tRNA(Lys) + 6 tRNA(Met) + 12 tRNA(Phe) + 12 tRNA(Pro) + 20 tRNA(Ser) + 16 tRNA(Thr) + 5 tRNA(Trp) + 11 tRNA(Val) + 17 tRNA(Asp) + 21 tRNA (Glu) + PAS_chr3_0630_peptide  (cytoplasm)

15884. r_PAS_chr3_0631_peptide_translation
   1390 H2O + 695 ATP + 695 GTP + 17 L-Tyrosyl-tRNA(Tyr) + 12 L-Alanyl-tRNA(Ala) + 19 L-Arginyl-tRNA(Arg) + 18 L-Asparaginyl-tRNA(Asn) + 6 L-Cysteinyl-tRNA(Cys) + 15 L-Glutaminyl-tRNA(Gln) + 24 Glycyl-tRNA(Gly) + 9 L-Histidyl-tRNA(His) + 15 L-Isoleucyl-tRNA(Ile) + 36 L-Leucyl-tRNA(Leu) + 22 L-Lysine-tRNA (Lys) + 8 L-Methionyl-tRNA (Met) + 20 L-Phenylalanyl-tRNA(Phe) + 16 L-Prolyl-tRNA(Pro) + 30 L-Seryl-tRNA(Ser) + 24 L-Threonyl-tRNA(Thr) + 4 L-Tryptophanyl-tRNA(Trp) + 19 L-Valyl-tRNA(Val) + 16 L-Aspartyl-tRNA(Asp) + 17 L-Glutamyl-tRNA(Glu) => 1390 H+ + 1390 Phosphate + 695 ADP + 695 GDP + 17 tRNA(Tyr) + 12 tRNA(Ala) + 19 tRNA(Arg) + 18 tRNA(Asn) + 6 tRNA(Cys) + 15 tRNA(Gln) + 24 tRNA(Gly) + 9 tRNA(His) + 15 tRNA(Ile) + 36 tRNA(Leu) + 22 tRNA(Lys) + 8 tRNA(Met) + 20 tRNA(Phe) + 16 tRNA(Pro) + 30 tRNA(Ser) + 24 tRNA(Thr) + 4 tRNA(Trp) + 19 tRNA(Val) + 16 tRNA(Asp) + 17 tRNA (Glu) + PAS_chr3_0631_peptide  (cytoplasm)

15885. r_PAS_chr3_0634_peptide_translation
   1658 H2O + 829 ATP + 829 GTP + 18 L-Tyrosyl-tRNA(Tyr) + 40 L-Alanyl-tRNA(Ala) + 13 L-Arginyl-tRNA(Arg) + 15 L-Asparaginyl-tRNA(Asn) + 7 L-Cysteinyl-tRNA(Cys) + 11 L-Glutaminyl-tRNA(Gln) + 38 Glycyl-tRNA(Gly) + 13 L-Histidyl-tRNA(His) + 29 L-Isoleucyl-tRNA(Ile) + 28 L-Leucyl-tRNA(Leu) + 27 L-Lysine-tRNA (Lys) + 14 L-Methionyl-tRNA (Met) + 15 L-Phenylalanyl-tRNA(Phe) + 22 L-Prolyl-tRNA(Pro) + 30 L-Seryl-tRNA(Ser) + 14 L-Threonyl-tRNA(Thr) + L-Tryptophanyl-tRNA(Trp) + 23 L-Valyl-tRNA(Val) + 25 L-Aspartyl-tRNA(Asp) + 31 L-Glutamyl-tRNA(Glu) => 1658 H+ + 1658 Phosphate + 829 ADP + 829 GDP + 18 tRNA(Tyr) + 40 tRNA(Ala) + 13 tRNA(Arg) + 15 tRNA(Asn) + 7 tRNA(Cys) + 11 tRNA(Gln) + 38 tRNA(Gly) + 13 tRNA(His) + 29 tRNA(Ile) + 28 tRNA(Leu) + 27 tRNA(Lys) + 14 tRNA(Met) + 15 tRNA(Phe) + 22 tRNA(Pro) + 30 tRNA(Ser) + 14 tRNA(Thr) + tRNA(Trp) + 23 tRNA(Val) + 25 tRNA(Asp) + 31 tRNA (Glu) + PAS_chr3_0634_peptide  (cytoplasm)

15886. r_PAS_chr3_0646_peptide_translation
   6822 H2O + 3411 ATP + 3411 GTP + 52 L-Tyrosyl-tRNA(Tyr) + 86 L-Alanyl-tRNA(Ala) + 121 L-Arginyl-tRNA(Arg) + 85 L-Asparaginyl-tRNA(Asn) + 8 L-Cysteinyl-tRNA(Cys) + 77 L-Glutaminyl-tRNA(Gln) + 82 Glycyl-tRNA(Gly) + 47 L-Histidyl-tRNA(His) + 96 L-Isoleucyl-tRNA(Ile) + 141 L-Leucyl-tRNA(Leu) + 128 L-Lysine-tRNA (Lys) + 32 L-Methionyl-tRNA (Met) + 65 L-Phenylalanyl-tRNA(Phe) + 71 L-Prolyl-tRNA(Pro) + 159 L-Seryl-tRNA(Ser) + 85 L-Threonyl-tRNA(Thr) + 29 L-Tryptophanyl-tRNA(Trp) + 90 L-Valyl-tRNA(Val) + 124 L-Aspartyl-tRNA(Asp) + 127 L-Glutamyl-tRNA(Glu) => 6822 H+ + 6822 Phosphate + 3411 ADP + 3411 GDP + 52 tRNA(Tyr) + 86 tRNA(Ala) + 121 tRNA(Arg) + 85 tRNA(Asn) + 8 tRNA(Cys) + 77 tRNA(Gln) + 82 tRNA(Gly) + 47 tRNA(His) + 96 tRNA(Ile) + 141 tRNA(Leu) + 128 tRNA(Lys) + 32 tRNA(Met) + 65 tRNA(Phe) + 71 tRNA(Pro) + 159 tRNA(Ser) + 85 tRNA(Thr) + 29 tRNA(Trp) + 90 tRNA(Val) + 124 tRNA(Asp) + 127 tRNA (Glu) + PAS_chr3_0646_peptide  (cytoplasm)

15887. r_PAS_chr3_0647_peptide_translation
   1958 H2O + 979 ATP + 979 GTP + 6 L-Tyrosyl-tRNA(Tyr) + 46 L-Alanyl-tRNA(Ala) + 19 L-Arginyl-tRNA(Arg) + 28 L-Asparaginyl-tRNA(Asn) + 3 L-Cysteinyl-tRNA(Cys) + 23 L-Glutaminyl-tRNA(Gln) + 38 Glycyl-tRNA(Gly) + 10 L-Histidyl-tRNA(His) + 27 L-Isoleucyl-tRNA(Ile) + 46 L-Leucyl-tRNA(Leu) + 29 L-Lysine-tRNA (Lys) + 11 L-Methionyl-tRNA (Met) + 21 L-Phenylalanyl-tRNA(Phe) + 22 L-Prolyl-tRNA(Pro) + 41 L-Seryl-tRNA(Ser) + 31 L-Threonyl-tRNA(Thr) + 2 L-Tryptophanyl-tRNA(Trp) + 35 L-Valyl-tRNA(Val) + 18 L-Aspartyl-tRNA(Asp) + 33 L-Glutamyl-tRNA(Glu) => 1958 H+ + 1958 Phosphate + 979 ADP + 979 GDP + 6 tRNA(Tyr) + 46 tRNA(Ala) + 19 tRNA(Arg) + 28 tRNA(Asn) + 3 tRNA(Cys) + 23 tRNA(Gln) + 38 tRNA(Gly) + 10 tRNA(His) + 27 tRNA(Ile) + 46 tRNA(Leu) + 29 tRNA(Lys) + 11 tRNA(Met) + 21 tRNA(Phe) + 22 tRNA(Pro) + 41 tRNA(Ser) + 31 tRNA(Thr) + 2 tRNA(Trp) + 35 tRNA(Val) + 18 tRNA(Asp) + 33 tRNA (Glu) + PAS_chr3_0647_peptide  (cytoplasm)

15888. r_PAS_chr3_0648_peptide_translation
   1386 H2O + 693 ATP + 693 GTP + 7 L-Tyrosyl-tRNA(Tyr) + 40 L-Alanyl-tRNA(Ala) + 14 L-Arginyl-tRNA(Arg) + 17 L-Asparaginyl-tRNA(Asn) + 5 L-Cysteinyl-tRNA(Cys) + 10 L-Glutaminyl-tRNA(Gln) + 29 Glycyl-tRNA(Gly) + 7 L-Histidyl-tRNA(His) + 14 L-Isoleucyl-tRNA(Ile) + 31 L-Leucyl-tRNA(Leu) + 20 L-Lysine-tRNA (Lys) + 12 L-Methionyl-tRNA (Met) + 15 L-Phenylalanyl-tRNA(Phe) + 13 L-Prolyl-tRNA(Pro) + 18 L-Seryl-tRNA(Ser) + 23 L-Threonyl-tRNA(Thr) + 2 L-Tryptophanyl-tRNA(Trp) + 32 L-Valyl-tRNA(Val) + 18 L-Aspartyl-tRNA(Asp) + 19 L-Glutamyl-tRNA(Glu) => 1386 H+ + 1386 Phosphate + 693 ADP + 693 GDP + 7 tRNA(Tyr) + 40 tRNA(Ala) + 14 tRNA(Arg) + 17 tRNA(Asn) + 5 tRNA(Cys) + 10 tRNA(Gln) + 29 tRNA(Gly) + 7 tRNA(His) + 14 tRNA(Ile) + 31 tRNA(Leu) + 20 tRNA(Lys) + 12 tRNA(Met) + 15 tRNA(Phe) + 13 tRNA(Pro) + 18 tRNA(Ser) + 23 tRNA(Thr) + 2 tRNA(Trp) + 32 tRNA(Val) + 18 tRNA(Asp) + 19 tRNA (Glu) + PAS_chr3_0648_peptide  (cytoplasm)

15889. r_PAS_chr3_0649_peptide_translation
   2134 H2O + 1067 ATP + 1067 GTP + 21 L-Tyrosyl-tRNA(Tyr) + 36 L-Alanyl-tRNA(Ala) + 18 L-Arginyl-tRNA(Arg) + 20 L-Asparaginyl-tRNA(Asn) + 6 L-Cysteinyl-tRNA(Cys) + 13 L-Glutaminyl-tRNA(Gln) + 46 Glycyl-tRNA(Gly) + 10 L-Histidyl-tRNA(His) + 45 L-Isoleucyl-tRNA(Ile) + 52 L-Leucyl-tRNA(Leu) + 20 L-Lysine-tRNA (Lys) + 19 L-Methionyl-tRNA (Met) + 41 L-Phenylalanyl-tRNA(Phe) + 27 L-Prolyl-tRNA(Pro) + 47 L-Seryl-tRNA(Ser) + 24 L-Threonyl-tRNA(Thr) + 15 L-Tryptophanyl-tRNA(Trp) + 39 L-Valyl-tRNA(Val) + 21 L-Aspartyl-tRNA(Asp) + 13 L-Glutamyl-tRNA(Glu) => 2134 H+ + 2134 Phosphate + 1067 ADP + 1067 GDP + 21 tRNA(Tyr) + 36 tRNA(Ala) + 18 tRNA(Arg) + 20 tRNA(Asn) + 6 tRNA(Cys) + 13 tRNA(Gln) + 46 tRNA(Gly) + 10 tRNA(His) + 45 tRNA(Ile) + 52 tRNA(Leu) + 20 tRNA(Lys) + 19 tRNA(Met) + 41 tRNA(Phe) + 27 tRNA(Pro) + 47 tRNA(Ser) + 24 tRNA(Thr) + 15 tRNA(Trp) + 39 tRNA(Val) + 21 tRNA(Asp) + 13 tRNA (Glu) + PAS_chr3_0649_peptide  (cytoplasm)

15890. r_PAS_chr3_0651_peptide_translation
   1658 H2O + 829 ATP + 829 GTP + 14 L-Tyrosyl-tRNA(Tyr) + 25 L-Alanyl-tRNA(Ala) + 23 L-Arginyl-tRNA(Arg) + 16 L-Asparaginyl-tRNA(Asn) + 2 L-Cysteinyl-tRNA(Cys) + 17 L-Glutaminyl-tRNA(Gln) + 19 Glycyl-tRNA(Gly) + 9 L-Histidyl-tRNA(His) + 25 L-Isoleucyl-tRNA(Ile) + 53 L-Leucyl-tRNA(Leu) + 37 L-Lysine-tRNA (Lys) + 5 L-Methionyl-tRNA (Met) + 13 L-Phenylalanyl-tRNA(Phe) + 20 L-Prolyl-tRNA(Pro) + 40 L-Seryl-tRNA(Ser) + 18 L-Threonyl-tRNA(Thr) + 2 L-Tryptophanyl-tRNA(Trp) + 23 L-Valyl-tRNA(Val) + 24 L-Aspartyl-tRNA(Asp) + 29 L-Glutamyl-tRNA(Glu) => 1658 H+ + 1658 Phosphate + 829 ADP + 829 GDP + 14 tRNA(Tyr) + 25 tRNA(Ala) + 23 tRNA(Arg) + 16 tRNA(Asn) + 2 tRNA(Cys) + 17 tRNA(Gln) + 19 tRNA(Gly) + 9 tRNA(His) + 25 tRNA(Ile) + 53 tRNA(Leu) + 37 tRNA(Lys) + 5 tRNA(Met) + 13 tRNA(Phe) + 20 tRNA(Pro) + 40 tRNA(Ser) + 18 tRNA(Thr) + 2 tRNA(Trp) + 23 tRNA(Val) + 24 tRNA(Asp) + 29 tRNA (Glu) + PAS_chr3_0651_peptide  (cytoplasm)

15891. r_PAS_chr3_0659_peptide_translation
   3178 H2O + 1589 ATP + 1589 GTP + 17 L-Tyrosyl-tRNA(Tyr) + 67 L-Alanyl-tRNA(Ala) + 30 L-Arginyl-tRNA(Arg) + 47 L-Asparaginyl-tRNA(Asn) + 10 L-Cysteinyl-tRNA(Cys) + 27 L-Glutaminyl-tRNA(Gln) + 74 Glycyl-tRNA(Gly) + 13 L-Histidyl-tRNA(His) + 50 L-Isoleucyl-tRNA(Ile) + 69 L-Leucyl-tRNA(Leu) + 50 L-Lysine-tRNA (Lys) + 22 L-Methionyl-tRNA (Met) + 32 L-Phenylalanyl-tRNA(Phe) + 42 L-Prolyl-tRNA(Pro) + 49 L-Seryl-tRNA(Ser) + 55 L-Threonyl-tRNA(Thr) + 9 L-Tryptophanyl-tRNA(Trp) + 41 L-Valyl-tRNA(Val) + 38 L-Aspartyl-tRNA(Asp) + 52 L-Glutamyl-tRNA(Glu) => 3178 H+ + 3178 Phosphate + 1589 ADP + 1589 GDP + 17 tRNA(Tyr) + 67 tRNA(Ala) + 30 tRNA(Arg) + 47 tRNA(Asn) + 10 tRNA(Cys) + 27 tRNA(Gln) + 74 tRNA(Gly) + 13 tRNA(His) + 50 tRNA(Ile) + 69 tRNA(Leu) + 50 tRNA(Lys) + 22 tRNA(Met) + 32 tRNA(Phe) + 42 tRNA(Pro) + 49 tRNA(Ser) + 55 tRNA(Thr) + 9 tRNA(Trp) + 41 tRNA(Val) + 38 tRNA(Asp) + 52 tRNA (Glu) + PAS_chr3_0659_peptide  (cytoplasm)

15892. r_PAS_chr3_0667_peptide_translation
   802 H2O + 401 ATP + 401 GTP + 6 L-Tyrosyl-tRNA(Tyr) + 12 L-Alanyl-tRNA(Ala) + 13 L-Arginyl-tRNA(Arg) + 10 L-Asparaginyl-tRNA(Asn) + 2 L-Cysteinyl-tRNA(Cys) + 5 L-Glutaminyl-tRNA(Gln) + 13 Glycyl-tRNA(Gly) + 5 L-Histidyl-tRNA(His) + 16 L-Isoleucyl-tRNA(Ile) + 18 L-Leucyl-tRNA(Leu) + 16 L-Lysine-tRNA (Lys) + 2 L-Methionyl-tRNA (Met) + 6 L-Phenylalanyl-tRNA(Phe) + 7 L-Prolyl-tRNA(Pro) + 13 L-Seryl-tRNA(Ser) + 11 L-Threonyl-tRNA(Thr) + 2 L-Tryptophanyl-tRNA(Trp) + 10 L-Valyl-tRNA(Val) + 12 L-Aspartyl-tRNA(Asp) + 21 L-Glutamyl-tRNA(Glu) => 802 H+ + 802 Phosphate + 401 ADP + 401 GDP + 6 tRNA(Tyr) + 12 tRNA(Ala) + 13 tRNA(Arg) + 10 tRNA(Asn) + 2 tRNA(Cys) + 5 tRNA(Gln) + 13 tRNA(Gly) + 5 tRNA(His) + 16 tRNA(Ile) + 18 tRNA(Leu) + 16 tRNA(Lys) + 2 tRNA(Met) + 6 tRNA(Phe) + 7 tRNA(Pro) + 13 tRNA(Ser) + 11 tRNA(Thr) + 2 tRNA(Trp) + 10 tRNA(Val) + 12 tRNA(Asp) + 21 tRNA (Glu) + PAS_chr3_0667_peptide  (cytoplasm)

15893. r_PAS_chr3_0674_peptide_translation
   2134 H2O + 1067 ATP + 1067 GTP + 24 L-Tyrosyl-tRNA(Tyr) + 31 L-Alanyl-tRNA(Ala) + 27 L-Arginyl-tRNA(Arg) + 24 L-Asparaginyl-tRNA(Asn) + 9 L-Cysteinyl-tRNA(Cys) + 14 L-Glutaminyl-tRNA(Gln) + 45 Glycyl-tRNA(Gly) + 12 L-Histidyl-tRNA(His) + 28 L-Isoleucyl-tRNA(Ile) + 59 L-Leucyl-tRNA(Leu) + 32 L-Lysine-tRNA (Lys) + 9 L-Methionyl-tRNA (Met) + 26 L-Phenylalanyl-tRNA(Phe) + 16 L-Prolyl-tRNA(Pro) + 39 L-Seryl-tRNA(Ser) + 25 L-Threonyl-tRNA(Thr) + 4 L-Tryptophanyl-tRNA(Trp) + 41 L-Valyl-tRNA(Val) + 28 L-Aspartyl-tRNA(Asp) + 40 L-Glutamyl-tRNA(Glu) => 2134 H+ + 2134 Phosphate + 1067 ADP + 1067 GDP + 24 tRNA(Tyr) + 31 tRNA(Ala) + 27 tRNA(Arg) + 24 tRNA(Asn) + 9 tRNA(Cys) + 14 tRNA(Gln) + 45 tRNA(Gly) + 12 tRNA(His) + 28 tRNA(Ile) + 59 tRNA(Leu) + 32 tRNA(Lys) + 9 tRNA(Met) + 26 tRNA(Phe) + 16 tRNA(Pro) + 39 tRNA(Ser) + 25 tRNA(Thr) + 4 tRNA(Trp) + 41 tRNA(Val) + 28 tRNA(Asp) + 40 tRNA (Glu) + PAS_chr3_0674_peptide  (cytoplasm)

15894. r_PAS_chr3_0675_peptide_translation
   2310 H2O + 1155 ATP + 1155 GTP + 24 L-Tyrosyl-tRNA(Tyr) + 49 L-Alanyl-tRNA(Ala) + 30 L-Arginyl-tRNA(Arg) + 14 L-Asparaginyl-tRNA(Asn) + 9 L-Cysteinyl-tRNA(Cys) + 8 L-Glutaminyl-tRNA(Gln) + 35 Glycyl-tRNA(Gly) + 17 L-Histidyl-tRNA(His) + 39 L-Isoleucyl-tRNA(Ile) + 41 L-Leucyl-tRNA(Leu) + 43 L-Lysine-tRNA (Lys) + 12 L-Methionyl-tRNA (Met) + 24 L-Phenylalanyl-tRNA(Phe) + 33 L-Prolyl-tRNA(Pro) + 38 L-Seryl-tRNA(Ser) + 28 L-Threonyl-tRNA(Thr) + 12 L-Tryptophanyl-tRNA(Trp) + 32 L-Valyl-tRNA(Val) + 48 L-Aspartyl-tRNA(Asp) + 41 L-Glutamyl-tRNA(Glu) => 2310 H+ + 2310 Phosphate + 1155 ADP + 1155 GDP + 24 tRNA(Tyr) + 49 tRNA(Ala) + 30 tRNA(Arg) + 14 tRNA(Asn) + 9 tRNA(Cys) + 8 tRNA(Gln) + 35 tRNA(Gly) + 17 tRNA(His) + 39 tRNA(Ile) + 41 tRNA(Leu) + 43 tRNA(Lys) + 12 tRNA(Met) + 24 tRNA(Phe) + 33 tRNA(Pro) + 38 tRNA(Ser) + 28 tRNA(Thr) + 12 tRNA(Trp) + 32 tRNA(Val) + 48 tRNA(Asp) + 41 tRNA (Glu) + PAS_chr3_0675_peptide  (cytoplasm)

15895. r_PAS_chr3_0676_peptide_translation
   1650 H2O + 825 ATP + 825 GTP + 11 L-Tyrosyl-tRNA(Tyr) + 23 L-Alanyl-tRNA(Ala) + 11 L-Arginyl-tRNA(Arg) + 19 L-Asparaginyl-tRNA(Asn) + 5 L-Cysteinyl-tRNA(Cys) + 16 L-Glutaminyl-tRNA(Gln) + 28 Glycyl-tRNA(Gly) + 5 L-Histidyl-tRNA(His) + 25 L-Isoleucyl-tRNA(Ile) + 39 L-Leucyl-tRNA(Leu) + 39 L-Lysine-tRNA (Lys) + 5 L-Methionyl-tRNA (Met) + 20 L-Phenylalanyl-tRNA(Phe) + 19 L-Prolyl-tRNA(Pro) + 43 L-Seryl-tRNA(Ser) + 19 L-Threonyl-tRNA(Thr) + 4 L-Tryptophanyl-tRNA(Trp) + 25 L-Valyl-tRNA(Val) + 24 L-Aspartyl-tRNA(Asp) + 32 L-Glutamyl-tRNA(Glu) => 1650 H+ + 1650 Phosphate + 825 ADP + 825 GDP + 11 tRNA(Tyr) + 23 tRNA(Ala) + 11 tRNA(Arg) + 19 tRNA(Asn) + 5 tRNA(Cys) + 16 tRNA(Gln) + 28 tRNA(Gly) + 5 tRNA(His) + 25 tRNA(Ile) + 39 tRNA(Leu) + 39 tRNA(Lys) + 5 tRNA(Met) + 20 tRNA(Phe) + 19 tRNA(Pro) + 43 tRNA(Ser) + 19 tRNA(Thr) + 4 tRNA(Trp) + 25 tRNA(Val) + 24 tRNA(Asp) + 32 tRNA (Glu) + PAS_chr3_0676_peptide  (cytoplasm)